Path2Models BMID000000142760: Citrate cycle (TCA cycle)
Organism: Mycobacterium massiliense str. GO 06
25 reactions and 33 genes.
The model assigns no subsystems; reactions are grouped by the KEGG pathway of their KEGG reaction, so a group may be only a fragment of its pathway. Arrows are two-way because the pipeline did not curate directions.

- H(+) + oxalatosuccinate(3-) ⇌ CO(2) + 2-oxoglutarate in the intracellular. oxalosuccinate carboxy-lyase (2-oxoglutarate-forming) (EC 1.1.1.41, 1.1.1.42, 4.1.1.-), encoded by MYCMA_2026.
- NAD(+) + isocitrate(3-) ⇌ NADH(2-) + CO(2) + 2-oxoglutarate in the intracellular. Isocitrate:NAD+ oxidoreductase (decarboxylating) (EC 1.1.1.286, 1.1.1.41), encoded by MYCMA_2026.
- 2 H(+) + CO(2) + 2 reduced ferredoxin + succinyl-CoA(5-) ⇌ CoA + 2 oxidized ferredoxin + 2-oxoglutarate in the intracellular. 2-oxoglutarate:ferredoxin oxidoreductase (decarboxylating) (EC 1.2.7.3), encoded by MYCMA_0456 or MYCMA_1012 or MYCMA_2009 or MYCMA_2301.
- 2 H(+) + 2-oxoglutarate + Thiamine diphosphate ⇌ CO(2) + 3-Carboxy-1-hydroxypropyl-ThPP in the intracellular. R00621 (EC 1.2.4.2), encoded by MYCMA_0456 or MYCMA_1012 or MYCMA_2009 or MYCMA_2301.
- [Dihydrolipoyllysine-residue succinyltransferase] S-succinyldihydrolipoyllysine + Thiamine diphosphate ⇌ 3-Carboxy-1-hydroxypropyl-ThPP + Enzyme N6-(lipoyl)lysine in the intracellular. R03316 (EC 1.2.4.2), encoded by MYCMA_0456 or MYCMA_1012 or MYCMA_2009 or MYCMA_2301.
- H(+) + [Dihydrolipoyllysine-residue acetyltransferase] S-acetyldihydrolipoyllysine + Thiamine diphosphate ⇌ 2-Hydroxyethyl-ThPP + Enzyme N6-(lipoyl)lysine in the intracellular. R03270 (EC 1.2.4.1), encoded by MYCMA_0458 or MYCMA_0459 or MYCMA_0974 or MYCMA_2661 or MYCMA_2662 or MYCMA_0456 or MYCMA_0457 or MYCMA_2009 or MYCMA_2301 or MYCMA_2660.
- H(+) + H(+) + pyruvate + Thiamine diphosphate ⇌ CO(2) + 2-Hydroxyethyl-ThPP in the intracellular. pyruvate:thiamin diphosphate acetaldehydetransferase (decarboxylating) (EC 1.2.4.1, 2.2.1.6, 4.1.1.1), encoded by MYCMA_0458 or MYCMA_0459 or MYCMA_0974 or MYCMA_2661 or MYCMA_2662 or MYCMA_1144 or MYCMA_1829 or MYCMA_1830 or MYCMA_1910 or MYCMA_0456 or MYCMA_0457 or MYCMA_2009 or MYCMA_2301 or MYCMA_2660.
- H(+) + oxaloacetate + GTP ⇌ CO(2) + GDP(2-) + phosphoenolpyruvate in the intracellular. GTP:oxaloacetate carboxy-lyase (adding GTP;phosphoenolpyruvate-forming) (EC 4.1.1.32), encoded by MYCMA_1380 or MYCMA_2495.
- H(+) + CO(2) + phosphoenolpyruvate + IDP ⇌ ITP(3-) + oxaloacetate in the intracellular. ITP:oxaloacetate carboxy-lyase (adding ITP; phosphoenolpyruvate-forming) (EC 4.1.1.32, 4.1.1.49), encoded by MYCMA_1380 or MYCMA_2495.
- H(+) + phosphate + IDP + succinyl-CoA(5-) ⇌ CoA + succinate(2-) + ITP(3-) in the intracellular. Succinate:CoA ligase (IDP-forming) (EC 6.2.1.4), encoded by MYCMA_0560 or MYCMA_0561.
- ADP + phosphate + succinyl-CoA(5-) ⇌ CoA + succinate(2-) + ATP in the intracellular. Succinate:CoA ligase (ADP-forming) (EC 6.2.1.4, 6.2.1.5), encoded by MYCMA_0560 or MYCMA_0561.
- H(+) + CoA + succinate(2-) + GTP ⇌ GDP(2-) + phosphate + succinyl-CoA(5-) in the intracellular. Succinate:CoA ligase (GDP-forming) (EC 6.2.1.4), encoded by MYCMA_0560 or MYCMA_0561.
- dihydrolipoylprotein + succinyl-CoA(5-) ⇌ CoA + [Dihydrolipoyllysine-residue succinyltransferase] S-succinyldihydrolipoyllysine in the intracellular. succinyl-CoA:enzyme N6-(dihydrolipoyl)lysine S-succinyltransferase (EC 2.3.1.61), encoded by MYCMA_1012 or MYCMA_0456 or MYCMA_2009 or MYCMA_2301.
- succinate(2-) + Ubiquinone ⇌ Ubiquinol + fumarate(2-) in the intracellular. Succinate:ubiquinone oxidoreductase (EC 1.3.5.1), encoded by MYCMA_2019 or MYCMA_2020 or MYCMA_2457 or MYCMA_2458.
- H2O + fumarate(2-) ⇌ (S)-malate in the intracellular. (S)-malate hydro-lyase (fumarate-forming) (EC 4.2.1.2), encoded by MYCMA_0668.
- H2O + acetyl-CoA(4-) + oxaloacetate ⇌ H(+) + CoA + citrate in the intracellular. acetyl-CoA:oxaloacetate C-acetyltransferase (thioester-hydrolysing) (EC 2.3.3.1, 2.3.3.3, 4.1.3.7), encoded by MYCMA_0485 or MYCMA_0496 or MYCMA_2552 or MYCMA_0723 or MYCMA_2431 or MYCMA_2601.
- H2O + cis-aconitate(3-) ⇌ citrate in the intracellular. citrate hydro-lyase (cis-aconitate-forming) (EC 4.2.1.3, 4.2.1.4), encoded by MYCMA_1493.
- CoA + citrate + ATP ⇌ acetyl-CoA(4-) + oxaloacetate + ADP + phosphate in the intracellular. acetyl-CoA:oxaloacetate C-acetyltransferase [(pro-S)-carboxymethyl-forming, ADP-phosphorylating] (EC 2.3.3.8, 4.1.3.6), encoded by MYCMA_0485 or MYCMA_0496 or MYCMA_2552 or MYCMA_0723 or MYCMA_2431 or MYCMA_2601.
- dihydrolipoylprotein + acetyl-CoA(4-) ⇌ CoA + [Dihydrolipoyllysine-residue acetyltransferase] S-acetyldihydrolipoyllysine in the intracellular. acetyl-CoA:enzyme N6-(dihydrolipoyl)lysine S-acetyltransferase (EC 2.3.1.12), encoded by MYCMA_0457 or MYCMA_2660 or MYCMA_0456 or MYCMA_0458 or MYCMA_0459 or MYCMA_0974 or MYCMA_2009 or MYCMA_2301 or MYCMA_2661 or MYCMA_2662.
- H(+) + CO(2) + reduced ferredoxin + acetyl-CoA(4-) ⇌ CoA + oxidized ferredoxin + pyruvate in the intracellular. pyruvate:ferredoxin 2-oxidoreductase (CoA-acetylating) (EC 1.2.7.-, 1.2.7.1), encoded by MYCMA_0456 or MYCMA_0457 or MYCMA_0458 or MYCMA_0459 or MYCMA_0974 or MYCMA_2009 or MYCMA_2301 or MYCMA_2660 or MYCMA_2661 or MYCMA_2662.
- pyruvate + ATP + bicarbonate ⇌ H(+) + oxaloacetate + ADP + phosphate in the intracellular. Pyruvate:carbon-dioxide ligase (ADP-forming) (EC 6.4.1.1), encoded by MYCMA_1795.
- CO(2) + ADP + phosphoenolpyruvate ⇌ ATP + oxaloacetate in the intracellular. ATP:oxaloacetate carboxy-lyase (transphosphorylating;phosphoenolpyruvate-forming) (EC 4.1.1.49), encoded by MYCMA_1380 or MYCMA_2495.
- H(+) + NADH(2-) + Enzyme N6-(lipoyl)lysine ⇌ dihydrolipoylprotein + NAD(+) in the intracellular. enzyme N6-(dihydrolipoyl)lysine:NAD+ oxidoreductase (EC 1.8.1.4), encoded by MYCMA_0456 or MYCMA_2009 or MYCMA_2301 or MYCMA_1012 or MYCMA_0457 or MYCMA_0458 or MYCMA_0459 or MYCMA_0974 or MYCMA_2660 or MYCMA_2661 or MYCMA_2662.
- H(+) + oxalatosuccinate(3-) + NADPH ⇌ NADP(+) + isocitrate(3-) in the intracellular. Isocitrate:NADP+ oxidoreductase (EC 1.1.1.42), encoded by MYCMA_2026.
- H2O + cis-aconitate(3-) ⇌ isocitrate(3-) in the intracellular. isocitrate hydro-lyase (cis-aconitate-forming) (EC 4.2.1.3), encoded by MYCMA_1493.